Pathway: Acarbose and validamycin biosynthesis - Streptococcus equi subsp. zooepidemicus MGCS10565
KEGG pathway sez00525
Organism: Streptococcus equi subsp. zooepidemicus MGCS10565 (Prokaryotes > Bacteria > Bacilli > Streptococcus)
Derived from the reference map by orthology, which does not show that the pathway is active here.
Class: Metabolism > Biosynthesis of other secondary metabolites

## Reactions
- D-Glucose 1-phosphate => dTDP-glucose. dTTP + D-Glucose 1-phosphate <=> Diphosphate + dTDP-glucose (R02328, EC 2.7.7.24). Catalysed by glucose-1-phosphate thymidylyltransferase: rmlA (Sez_1238).
- dTDP-glucose => dTDP-4-oxo-6-deoxy-D-glucose. dTDP-glucose <=> dTDP-4-oxo-6-deoxy-D-glucose + H2O (R06513, EC 4.2.1.46). Catalysed by dTDP-glucose 4,6-dehydratase: rmlB (Sez_1236).

## Compounds on the reference map, across all species
D-Glucose 1-phosphate; dTDP-glucose; dTDP-4-amino-4,6-dideoxy-D-glucose; Acarbose; dTDP-4-oxo-6-deoxy-D-glucose; Validamycin A; 2-epi-5-epi-Valiolone; 2-epi-5-epi-Valiolone 7-phosphate; 5-epi-Valiolone 7-phosphate; 5-epi-Valiolone; 2-Keto-5-epi-valiolone; Valienone; Valienone 7-phosphate; Salbostatin; Cetoniacytone A; Validoxylamine A; alpha-D-Sedoheptulopyranose 7-phosphate; Acarbose 7IV-phosphate; 5-epi-Valiolol 7-phosphate; 1-epi-Valienol 7-phosphate; 1,7-Diphospho-1-epi-valienol; NDP-1-epi-valienol 7-phosphate; dTDP-acarviose-7-phosphate; 1-epi-Valienol 1-phosphate; NDP-1-epi-valienol; Salbostatin 6'-phosphate; Validamine 7-phosphate; Validone 7-phosphate; Validoxylamine A 7'-phosphate; 2-Amino-5-epi-valiolone; 2-Aminovalienone; Cetoniacytone B; Validamycin B; Valienol 1-phosphate; GDP-valienol; Valienol 7-phosphate

## Related pathways
- Pentose phosphate pathway; Amino sugar and nucleotide sugar metabolism
